GLYCOSPHINGOLIPID METABOLISM in an organism or community that the file does not name
Subsystem of AUG15_reduced_model_CF_WT_P4_Bio143 (LewisLabUCSD/iCHO3K), a genome-scale metabolic model of an organism or community that the file does not name. It holds 35 reactions and 45 genes.

reaction | equation | compartment | EC | gene rule | PMID
Galactosylceramide Sulfotransferase | d-galactosyl-n-acylsphingosine + 3'-phosphoadenosine 5'-phosphosulfate; (2r,3s,4r,5r)-5-(6-amino-9h-purin-9-yl)-4-hydroxy-2-({[(sulfonatooxy)phosphinato]oxy}methyl)oxolan-3-yl phosphate → H+ + sulfatide galactocerebroside + adenosine 3',5'-bismonophosphate | lysosome | - | Gal3st1 | -
Galactosylceramidase | h2o + d-galactosyl-n-acylsphingosine → d-glucose + n-acylsphingosine | lysosome | - | Galc | -
Beta-Galactoside Alpha-2, 3-Sialyltransferase | cmp-n-acetylneuraminate + gibberellin a1(1-) → H+ + cmp c9h12n3o8p + gm1b | cytosol | - | LOC113830741 or St3gal4 or St3gal2 | -
HMR 0823 | cmp-n-acetylneuraminate + gm1b → H+ + cmp c9h12n3o8p + n-acetylneuraminosyl-d-galactosyl-n-acetyl-d-galactosaminyl-(n-acetylneuraminosyl)-d-galactosyl-d-glucosylceramide dianion | cytosol | - | St6galnac5 or St6galnac4 or St6galnac6 or St6galnac3 | -
Beta-Galactosidase | h2o + gibberellin a1(1-) → d-galactose + gibberellin a2 | cytosol | - | Lct or Glb1l or Glb1 | -
Lactosylceramide Alpha-2, 3-Sialyltransferase | cmp-n-acetylneuraminate + gibberellin a2 → H+ + cmp c9h12n3o8p + n-acetyl-beta-d-galactosaminyl-(1->4)-[alpha-n-acetylneuraminosyl-(2->3)]-beta-d-galactosyl-beta-d-glucosyl-(1<->1)-ceramide anion | cytosol | - | LOC113836690 or St3gal5 | -
Beta-N-Acetylhexosaminidase | h2o + n-acetyl-beta-d-galactosaminyl-(1->4)-[alpha-n-acetylneuraminosyl-(2->3)]-beta-d-galactosyl-beta-d-glucosyl-(1<->1)-ceramide anion → n-acetyl-d-galactosamine + alpha-n-acetylneuraminosyl-(2->3)-beta-d-galactosyl-(1->4)-beta-d-glucosylceramide(1-); gm3 | cytosol | - | LOC100756663 or LOC100756951 or LOC100766960 or Hexd or Hexa | -
Exo-Alpha-Sialidase | h2o + alpha-n-acetylneuraminosyl-(2->3)-beta-d-galactosyl-(1->4)-beta-d-glucosylceramide(1-); gm3 → n-acetylneuraminate + galactosyl glucosyl ceramide | cytosol | - | Neu2 or Neu3 or Neu4 or Neu1 | -
Lactosylceramide Alpha-2, 3-Sialyltransferase | cmp-n-acetylneuraminate + galactosyl glucosyl ceramide → H+ + cmp c9h12n3o8p + alpha-n-acetylneuraminosyl-(2->3)-beta-d-galactosyl-(1->4)-beta-d-glucosylceramide(1-); gm3 | cytosol | - | St3gal5 | -
(N-Acetylneuraminyl)-Galactosylglucosylceramide N-Acetylgalactosaminyltransferase | udp-n-acetyl-d-galactosamine + alpha-n-acetylneuraminosyl-(2->3)-beta-d-galactosyl-(1->4)-beta-d-glucosylceramide(1-); gm3 → H+ + udp c9h11n2o12p2 + n-acetyl-beta-d-galactosaminyl-(1->4)-[alpha-n-acetylneuraminosyl-(2->3)]-beta-d-galactosyl-beta-d-glucosyl-(1<->1)-ceramide anion | cytosol | - | B4galnt1 | -
Alpha-N-Acetylneuraminate Alpha-2, 8-Sialyltransferase | cmp-n-acetylneuraminate + n-acetyl-beta-d-galactosaminyl-(1->4)-[alpha-n-acetylneuraminosyl-(2->3)]-beta-d-galactosyl-beta-d-glucosyl-(1<->1)-ceramide anion → H+ + cmp c9h12n3o8p + gd2 | cytosol | - | St8sia1 | -
Ganglioside Galactosyltransferase | udpgalactose + gd2 → H+ + udp c9h11n2o12p2 + gd1b | cytosol | - | B3galt4 or B3galt4 | -
Beta-Galactoside Alpha-2, 3-Sialyltransferase | cmp-n-acetylneuraminate + gd1b → H+ + cmp c9h12n3o8p + gt1b | cytosol | - | LOC113830741 or St3gal4 or St3gal2 | -
HMR 0846 | cmp-n-acetylneuraminate + gt1b → H+ + cmp c9h12n3o8p + gq1b | cytosol | - | St8sia5 | -
Exo-Alpha-Sialidase | h2o + gq1b → n-acetylneuraminate + gt1b | cytosol | - | Neu2 or Neu3 or Neu1 | -
Alpha-N-Acetylneuraminate Alpha-2, 8-Sialyltransferase | cmp-n-acetylneuraminate + alpha-n-acetylneuraminosyl-(2->3)-beta-d-galactosyl-(1->4)-beta-d-glucosylceramide(1-); gm3 → H+ + cmp c9h12n3o8p + gd3 | cytosol | - | St8sia1 | -
Lactosylceramide 1, 3-N-Acetyl-Beta-D-Glucosaminyltransferase | udp-n-acetyl-d-glucosamine + galactosyl glucosyl ceramide → H+ + udp c9h11n2o12p2 + lactotriaosylceramide | cytosol | - | B3gnt5 | -
HMR 0875 | udpgalactose + lactotriaosylceramide → H+ + udp c9h11n2o12p2 + paragloboside | cytosol | - | B4galt1 or B4galt2 or B4galt4 or B4galt3 | -
N-Acetyllactosaminide Beta-1, 3-N-Acetylglucosaminyltransferase | udp-n-acetyl-d-glucosamine + paragloboside → H+ + udp c9h11n2o12p2 + nlc5cer | cytosol | - | B3gnt2 or B4gat1 or B3gnt4 or B3gnt3 | -
HMR 0890 | udpgalactose + nlc5cer → H+ + udp c9h11n2o12p2 + nLc6Cer | cytosol | - | B4galt1 or B4galt2 or B4galt4 or B4galt3 | -
HMR_0898 | gdp-l-fucose + nLc6Cer → H+ + gdp c10h12n5o11p2 + vi2fuc-nlc6 | cytosol | - | Fut1 or LOC113836307 | -
Fucosylgalactoside 3-Alpha-Galactosyltransferase | udpgalactose + vi2fuc-nlc6 → H+ + udp c9h11n2o12p2 + (gal)4 (glc)1 (glcnac)2 (lfuc)1 (cer)1 (14) | cytosol | - | Abo or Abo | -
Lactosylceramide Alpha-2, 3-Sialyltransferase | cmp-n-acetylneuraminate + gibberellin a1(1-) → H+ + cmp c9h12n3o8p + ganglioside gm1 | cytosol | - | St3gal5 | -
Beta-Galactosidase | h2o + ganglioside gm1 → d-galactose + n-acetyl-beta-d-galactosaminyl-(1->4)-[alpha-n-acetylneuraminosyl-(2->3)]-beta-d-galactosyl-beta-d-glucosyl-(1<->1)-ceramide anion | cytosol | - | Lct or Glb1l or Glb1 | -
Beta-Galactoside Alpha-2, 3-Sialyltransferase | cmp-n-acetylneuraminate + ganglioside gm1 → H+ + cmp c9h12n3o8p + n-acetylneuraminosyl-d-galactosyl-n-acetyl-d-galactosaminyl-(n-acetylneuraminosyl)-d-galactosyl-d-glucosylceramide dianion | cytosol | - | LOC113830741 or St3gal4 or St3gal2 | -
RE2677 | udpgalactose + n-acylsphingosine → H+ + udp c9h11n2o12p2 + d-galactosyl-n-acylsphingosine | Golgi apparatus | - | LOC100757466 | -
Alpha-Galactosidase | h2o + trihexosyl ceramide → d-galactose + galactosyl glucosyl ceramide | cytosol | - | Gla | -
Globotriaosylceramide 3-Beta-N-Acetylgalactosaminyltransferase | trihexosyl ceramide + udp-n-acetyl-d-galactosamine → H+ + udp c9h11n2o12p2 + globoside | cytosol | - | B3galnt1 | -
Beta-N-Acetylhexosaminidase | h2o + globoside → n-acetyl-d-galactosamine + trihexosyl ceramide | cytosol | - | LOC100756663 or LOC100756951 or LOC100766960 or Hexd or Hexa | -
Globoside Alpha-N-Acetylgalactosaminyltransferase | globoside + udp-n-acetyl-d-galactosamine → H+ + udp c9h11n2o12p2 + n-acetyl-d-galactosaminyl-n-acetyl-d-galactosaminyl-1,3-d-galactosyl-1,4-d-galactosyl-1,4-d-glucosylceramide | cytosol | - | Gbgt1 | -
Alpha-N-Acetylgalactosaminidase | h2o + n-acetyl-d-galactosaminyl-n-acetyl-d-galactosaminyl-1,3-d-galactosyl-1,4-d-galactosyl-1,4-d-glucosylceramide → n-acetyl-d-galactosamine + globoside | cytosol | - | Naga | -
Globotriaosylceramide 3-Beta-N-Acetylgalactosaminyltransferase | udp-n-acetyl-d-galactosamine + trihexosyl ceramide → H+ + udp c9h11n2o12p2 + globoside | lysosome | - | B3galnt1 | -
Beta-N-Acetylhexosaminidase | h2o + globoside → n-acetyl-d-galactosamine + trihexosyl ceramide | lysosome | - | LOC100756663 or LOC100756951 or LOC100766960 or Hexd or Hexa | -
HMR 0835 | gm2a + n-acetyl-beta-d-galactosaminyl-(1->4)-[alpha-n-acetylneuraminosyl-(2->3)]-beta-d-galactosyl-beta-d-glucosyl-(1<->1)-ceramide anion → gm2a:gm2-ganglioside | lysosome | - | Gm2a | -
Beta-N-Acetylhexosaminidase | h2o + gm2a:gm2-ganglioside → gm2a + n-acetyl-d-galactosamine + alpha-n-acetylneuraminosyl-(2->3)-beta-d-galactosyl-(1->4)-beta-d-glucosylceramide(1-); gm3 | lysosome | - | LOC100756663 or LOC100756951 or LOC100766960 or Hexd or Hexa | -

Genes: Gal3st1, Galc, Gla, B3galnt1, LOC100756663, LOC100756951, LOC100766960, Hexd, Hexa, Gbgt1, Naga, LOC113830741, St3gal4, St3gal2, Lct, Glb1l, Glb1, St3gal5, St6galnac5, St6galnac4, St6galnac6, St6galnac3, Neu2, Neu3, Neu4, Neu1, B4galnt1, Gm2a, St8sia1, B3galt4, St8sia5, LOC113836690, B3gnt5, B4galt1, B4galt2, B4galt4, B4galt3, B3gnt2, B4gat1, B3gnt4, B3gnt3, Fut1, LOC113836307, Abo, LOC100757466